Peptide metabolism in Ruminococcaceae nov ERR1203965
Subsystem of AGORA2 Ruminococcaceae nov ERR1203965, a genome-scale metabolic model of Ruminococcaceae nov ERR1203965, version 2.01. It holds 18 reactions and 4 genes.

reaction | equation | compartment | EC | gene rule | PMID
ALAASP1c: Hydrolysis of L-alanyl-L-aspartate | L-alanyl-L-aspartate + H2O <=> L-alanine + L-aspartate | cytosol | 3.4.11.23 | ERR1203965.contigs.RAST.CDS.2756 or (ERR1203965.contigs.RAST.CDS.2572 or ERR1203965.contigs.RAST.CDS.3062) or ERR1203965.contigs.RAST.CDS.1013 | -
ALAGLN1c: Hydrolysis of L-alanyl-L-glutamine | L-alanyl-L-glutamine + H2O <=> L-alanine + L-glutamine | cytosol | 3.4.11.23 | ERR1203965.contigs.RAST.CDS.2756 or (ERR1203965.contigs.RAST.CDS.3062 or ERR1203965.contigs.RAST.CDS.2572) or ERR1203965.contigs.RAST.CDS.1013 | -
ALAGLU1c: Hydrolysis of L-alanyl-L-glutamate | L-alanyl-L-glutamate + H2O <=> L-alanine + L-glutamate | cytosol | 3.4.11.23 | ERR1203965.contigs.RAST.CDS.2756 or (ERR1203965.contigs.RAST.CDS.2572 or ERR1203965.contigs.RAST.CDS.3062) or ERR1203965.contigs.RAST.CDS.1013 | -
ALAGLY1c: Hydrolysis of L-alanylglycine | L-alanylglycine + H2O <=> L-alanine + Glycine | cytosol | 3.4.11.23 | ERR1203965.contigs.RAST.CDS.2756 or (ERR1203965.contigs.RAST.CDS.3062 or ERR1203965.contigs.RAST.CDS.2572) or ERR1203965.contigs.RAST.CDS.1013 | -
ALAHIS1c: Hydrolysis of L-alanyl-L-histidine | L-alanyl-L-histidine + H2O <=> L-alanine + L-histidine | cytosol | 3.4.11.23 | ERR1203965.contigs.RAST.CDS.2756 or (ERR1203965.contigs.RAST.CDS.3062 or ERR1203965.contigs.RAST.CDS.2572) or ERR1203965.contigs.RAST.CDS.1013 | -
ALALEU1c: Hydrolysis of L-alanyl-L-leucine | L-alanyl-L-leucine + H2O <=> L-alanine + L-leucine | cytosol | 3.4.11.23 | ERR1203965.contigs.RAST.CDS.2756 or (ERR1203965.contigs.RAST.CDS.2572 or ERR1203965.contigs.RAST.CDS.3062) or ERR1203965.contigs.RAST.CDS.1013 | -
ALATHR1c: Hydrolysis of L-alanyl-L-threonine | L-alanyl-L-threonine + H2O <=> L-alanine + L-threonine | cytosol | 3.4.11.23 | ERR1203965.contigs.RAST.CDS.2756 or (ERR1203965.contigs.RAST.CDS.2572 or ERR1203965.contigs.RAST.CDS.3062) or ERR1203965.contigs.RAST.CDS.1013 | -
METALA1c: Hydrolysis of L-methionyl-L-alanine | H2O + L-methionyl-L-alanine <=> L-alanine + L-methionine | cytosol | 3.4.11.23 | ERR1203965.contigs.RAST.CDS.2756 or (ERR1203965.contigs.RAST.CDS.2572 or ERR1203965.contigs.RAST.CDS.3062) or ERR1203965.contigs.RAST.CDS.1013 | -
GLYMET1c: Hydrolysis of Glycyl-L-methionine | Glycyl-L-methionine + H2O <=> Glycine + L-methionine | cytosol | 3.4.11.23 | ERR1203965.contigs.RAST.CDS.2756 or (ERR1203965.contigs.RAST.CDS.3062 or ERR1203965.contigs.RAST.CDS.2572) or ERR1203965.contigs.RAST.CDS.1013 | -
GLYASN1c: Hydrolysis of Glycyl-L-asparagine | Glycyl-L-asparagine + H2O <=> L-asparagine + Glycine | cytosol | 3.4.11.23 | ERR1203965.contigs.RAST.CDS.2756 or (ERR1203965.contigs.RAST.CDS.3062 or ERR1203965.contigs.RAST.CDS.2572) or ERR1203965.contigs.RAST.CDS.1013 | -
GLYASP1c: Hydrolysis of Glycyl-L-aspartate | Glycyl-L-aspartate + H2O <=> L-aspartate + Glycine | cytosol | 3.4.11.23 | ERR1203965.contigs.RAST.CDS.2756 or (ERR1203965.contigs.RAST.CDS.2572 or ERR1203965.contigs.RAST.CDS.3062) or ERR1203965.contigs.RAST.CDS.1013 | -
GLYGLN1c: Hydrolysis of Glycyl-L-glutamine | Glycyl-L-glutamine + H2O <=> L-glutamine + Glycine | cytosol | 3.4.11.23 | ERR1203965.contigs.RAST.CDS.2756 or (ERR1203965.contigs.RAST.CDS.2572 or ERR1203965.contigs.RAST.CDS.3062) or ERR1203965.contigs.RAST.CDS.1013 | -
GLYGLU1c: Hydrolysis of Glycyl-L-glutamate | Glycyl-L-glutamate + H2O <=> L-glutamate + Glycine | cytosol | 3.4.11.23 | ERR1203965.contigs.RAST.CDS.2756 or (ERR1203965.contigs.RAST.CDS.3062 or ERR1203965.contigs.RAST.CDS.2572) or ERR1203965.contigs.RAST.CDS.1013 | -
GLYLEUHYDROc: Hydrolysis of Glycylleucine | Glycylleucine + H2O <=> Glycine + L-leucine | cytosol | 3.4.11.2 | ERR1203965.contigs.RAST.CDS.2756 or (ERR1203965.contigs.RAST.CDS.3062 or ERR1203965.contigs.RAST.CDS.2572) or ERR1203965.contigs.RAST.CDS.1013 | -
GLYPHEHYc: Hydrolysis of Glycylphenylalanine | Glycylphenylalanine + H2O <=> Glycine + L-phenylalanine | cytosol | 3.4.11.2 | ERR1203965.contigs.RAST.CDS.2756 or (ERR1203965.contigs.RAST.CDS.2572 or ERR1203965.contigs.RAST.CDS.3062) or ERR1203965.contigs.RAST.CDS.1013 | -
GLYPROPRO1c: Hydrolysis of Prolylglycine | Glycylproline + H2O <=> Glycine + L-proline | cytosol | 3.4.13.18 | ERR1203965.contigs.RAST.CDS.2756 or (ERR1203965.contigs.RAST.CDS.2572 or ERR1203965.contigs.RAST.CDS.3062) or ERR1203965.contigs.RAST.CDS.1013 | -
GLYTYR1c: Hydrolysis of Glycyl-L-tyrosine | Glycyl-L-tyrosine + H2O <=> Glycine + L-tyrosine | cytosol | 3.4.11.23 | ERR1203965.contigs.RAST.CDS.2756 or (ERR1203965.contigs.RAST.CDS.2572 or ERR1203965.contigs.RAST.CDS.3062) or ERR1203965.contigs.RAST.CDS.1013 | -
AMPTASEGC: Gly-Cys aminopeptidase | Gly-Cys + H2O => L-cysteine + Glycine | cytosol | - | ERR1203965.contigs.RAST.CDS.2756 or (ERR1203965.contigs.RAST.CDS.2572 or ERR1203965.contigs.RAST.CDS.3062) or ERR1203965.contigs.RAST.CDS.1013 | -

Genes: ERR1203965.contigs.RAST.CDS.2756, ERR1203965.contigs.RAST.CDS.2572, ERR1203965.contigs.RAST.CDS.3062, ERR1203965.contigs.RAST.CDS.1013